Pantothenate and CoA biosynthesis in Lacticaseibacillus rhamnosus
Subsystem of Lactobacillus rhamnosus strain ASCC 290 (Tjmoutinho/Lactobacillus), a genome-scale metabolic model of Lacticaseibacillus rhamnosus. It holds 10 reactions and 6 genes.
The model file names no subsystems; reactions are grouped by the subsystem or pathway that their identifiers have in BiGG, VMH, KEGG or MetaCyc, so a group may be only a fragment of its pathway.

1. CoA:apo-[acyl-carrier-protein] pantetheinephosphotransferase, EC 2.7.8.-, 2.7.8.7
   CoA + apo-ACP <=> Adenosine 3-5-bisphosphate + ACP  (cytosol)
   Genes: 47715_._129_._peg_._2094

2. ATP:pantothenate 4'-phosphotransferase, EC 2.7.1.33
   ATP + PAN <=> ADP + H+ + 4-phosphopantothenate  (cytosol)
   Genes: 47715_._129_._peg_._1719 or 47715_._129_._peg_._1719

3. (R)-4'-Phosphopantothenate:L-cysteine ligase, EC 6.3.2.5
   CTP + L-Cysteine + 4-phosphopantothenate => PPi + CMP + 2 H+ + (R)-4'-Phosphopantothenoyl-L-cysteine  (cytosol)
   Genes: 47715_._129_._peg_._1410

4. ATP:pantothenate 4'-phosphotransferase, EC 2.7.1.33
   ATP + N-Pantothenoylcysteine <=> ADP + H+ + (R)-4'-Phosphopantothenoyl-L-cysteine  (cytosol)
   Genes: 47715_._129_._peg_._1719

5. N-[(R)-4'-Phosphopantothenoyl]-L-cysteine carboxy-lyase, EC 4.1.1.36
   H+ + (R)-4'-Phosphopantothenoyl-L-cysteine => CO2 + Phosphopantetheine  (cytosol)
   Genes: 47715_._129_._peg_._1410 and 47715_._129_._peg_._1410

6. ATP:pantetheine-4'-phosphate adenylyltransferase, EC 2.7.7.3
   ATP + Phosphopantetheine <=> PPi + Dephospho-CoA  (cytosol)
   Genes: 47715_._129_._peg_._1095

7. ATP:dephospho-CoA 3'-phosphotransferase, EC 2.7.1.24
   ATP + Dephospho-CoA => ADP + CoA + H+  (cytosol)
   Genes: 47715_._129_._peg_._1491

8. ATP:pantothenate 4'-phosphotransferase, EC 2.7.1.33, 2.7.1.34
   ATP + Pantetheine <=> ADP + H+ + Phosphopantetheine  (cytosol)
   Genes: 47715_._129_._peg_._1719

9. (R)-4'-Phosphopantothenate:L-cysteine ligase, EC 6.3.2.5, 6.3.2.51
   ATP + L-Cysteine + 4-phosphopantothenate => PPi + AMP + 2 H+ + (R)-4'-Phosphopantothenoyl-L-cysteine  (cytosol)
   Genes: 47715_._129_._peg_._1410

10. 5,10-Methylenetetrahydrofolate:3-methyl-2-oxobutanoate hydroxymethyltransferase, EC 2.1.2.11
   H2O + 3-Methyl-2-oxobutanoate + 5-10-Methylenetetrahydrofolate <=> Tetrahydrofolate + 2-Dehydropantoate  (cytosol)
   Genes: 47715_._129_._peg_._1541